Alternate Carbon and Nitrogen source, Amines and Polyamines Metabolism in an organism or community that the file does not name
Subsystem of SRR9206030.asm1 (Gibbons-Lab/2021_microbiome_course_data), a genome-scale metabolic model of an organism or community that the file does not name. It holds 4 reactions and 2 genes.
The model file names no subsystems; reactions are grouped by the subsystem or pathway that their identifiers have in BiGG, VMH, KEGG or MetaCyc, so a group may be only a fragment of its pathway.

1. CHOLINE-SULFATASE-RXN, EC 3.1.6.6
   Choline sulfate + H2O → Choline + H+ + Sulfate  (cytosol)
   Genes: k141_17_86
   Rhea 20820, 20821; KEGG R01028; MetaNetX MNXR96704

2. Glycine betaine demethylase
   Glycine betaine + H2O + O2 → N,N-Dimethylglycine + Formaldehyde + Hydrogen peroxide  (cytosol)

3. Dimethylglycine dehydrogenase
   N,N-Dimethylglycine + H2O + NAD+ ⇌ Formaldehyde + H+ + NADH + Sarcosine  (cytosol)

4. Sarcosine oxidase  tetrahydrofolate dependent
   O2 + Sarcosine + 5,6,7,8-Tetrahydrofolate → Glycine + Hydrogen peroxide + 5,10-Methylenetetrahydrofolate  (cytosol)
   Genes: k141_87_64

Genes: k141_17_86, k141_87_64